One subsystem of 1232444.0 (lanl/friendlyNets), a genome-scale metabolic model of Clostridiales bacterium VE202-15: 11 reactions and 16 genes.
The model file names no subsystems; reactions are grouped by the subsystem or pathway that their identifiers have in BiGG, VMH, KEGG or MetaCyc, so a group may be only a fragment of its pathway.

reaction | equation | compartment | EC | gene rule | PMID
ATP:oxaloacetate carboxy-lyase (transphosphorylating;phosphoenolpyruvate-forming) | Oxaloacetate + ATP => CO2 + Phosphoenolpyruvate + ADP | cytosol | 4.1.1.49 | MCX7951188.1 | -
2-phospho-D-glycerate hydro-lyase (phosphoenolpyruvate-forming) | 2-Phospho-D-glycerate <=> H2O + Phosphoenolpyruvate | cytosol | 4.2.1.11 | MCX7951948.1 | -
Salicin 6-phosphate glucohydrolase | Salicin-6P + H2O => beta-D-Glucose 6-phosphate + Saligenin | cytosol | 3.2.1.86 | MCX7950452.1 or MCX7950401.1 | -
beta-D-Glucose 6-phosphate ketol-isomerase | beta-D-Glucose 6-phosphate <=> D-fructose-6-phosphate | cytosol | 5.3.1.9 | MCX7950460.1 | -
D-Glyceraldehyde-3-phosphate:NAD+ oxidoreductase(phosphorylating) | Glyceraldehyde3-phosphate + NAD + Phosphate <=> 1,3-Bisphospho-D-glycerate + NADH + H+ | cytosol | 1.2.1.12, 1.2.1.59 | MCX7951602.1 | -
(S)-Lactate:NAD+ oxidoreductase | NAD + L-Lactate <=> NADH + Pyruvate + H+ | cytosol | 1.1.1.27 | MCX7951975.1 | -
ATP:pyruvate 2-O-phosphotransferase | ATP + Pyruvate => ADP + Phosphoenolpyruvate + H+ | cytosol | 2.7.1.40 | MCX7950940.1 | -
pyruvate:thiamin diphosphate acetaldehydetransferase (decarboxylating) | TPP + Pyruvate + H+ => 2-Hydroxyethyl-ThPP + CO2 | cytosol | 1.2.4.1, 2.2.1.6, 4.1.1.1 | MCX7951674.1 | -
pyruvate:ferredoxin 2-oxidoreductase (CoA-acetylating) | CoA + Pyruvate + 2 Oxidizedferredoxin => CO2 + Acetyl-CoA + H+ + 2 Reducedferredoxin | cytosol | 1.2.7.-, 1.2.7.1 | MCX7951378.1 or MCX7951379.1 or MCX7951377.1 | -
Arbutin 6-phosphate glucohydrolase | Arbutin-6P + H2O => Quinol + beta-D-Glucose 6-phosphate | cytosol | 3.2.1.86 | MCX7950452.1 or MCX7950401.1 | -
Ethanol:NAD+ oxidoreductase | Ethanol + NAD <=> NADH + H+ + Acetaldehyde | cytosol | 1.1.1.1, 1.1.1.71 | MCX7950386.1 or MCX7951490.1 or MCX7950513.1 or MCX7950406.1 | -

Genes: MCX7951188.1, MCX7950940.1, MCX7950452.1, MCX7950401.1, MCX7951602.1, MCX7950460.1, MCX7951975.1, MCX7950386.1, MCX7951490.1, MCX7950513.1, MCX7950406.1, MCX7951674.1, MCX7951948.1, MCX7951378.1, MCX7951379.1, MCX7951377.1

Subsystem: Glycolysis / Gluconeogenesis